De Novo Triacylglycerol Biosynthesis TG(18:1(9Z)/22:6(4Z,7Z,10Z,13Z,16Z,19Z)/18:3(9Z,12Z,15Z)) (SMP0022560, PW023435)

Organism: Homo sapiens
Category: Metabolite Pathway / Metabolic

Summary:
A triglyceride (TG, triacylglycerol, TAG, or triacylglyceride) is an ester derived from glycerol and three fatty acids. Triglycerides are the main constituents of body fat in humans and other animals, as well as vegetable fat. They are also present in the blood to enable the bidirectional transference of adipose fat and blood glucose from the liver, and are a major component of human skin oils. (Wikipedia) De novo biosynthesis of triglycerides is also known as the phosphatidic acid pathway, and it is mainly associated with the liver and adipose tissue. All membrane-localized enzymes are coloured dark green in the image. First, dihydroxyacetone phosphate (or glycerone phosphate) from glycolysis is used by the cytosolic enzyme glycerol-3-phosphate dehydrogenase [NAD(+)] to synthesize sn-glycerol 3-phosphate. Second, the mitochondrial outer membrane enzyme glycerol-3-phosphate acyltransferase esterifies an acyl-group to the sn-1 position of sn-glycerol 3-phosphate to form 1-acyl-sn-glycerol 3-phosphate (lysophosphatidic acid or LPA). The next three steps are localized to the endoplasmic reticulum membrane. The enzyme 1-acyl-sn-glycerol-3-phosphate acyltransferase converts LPA into phosphatidic acid (1,2-diacyl-sn-glycerol 3-phosphate) by esterifying an acyl-group to the sn-2 position of the glycerol backbone. Next, magnesium-dependent phosphatidate phosphatase catalyzes the conversion of phosphatidic acid into diacylglycerol. Last, the enzyme diacylglycerol O-acyltransferase synthesizes triacylglycerol from diacylglycerol and a fatty acyl-CoA.

Reactions:
1. NADH + Dihydroxyacetone phosphate + Hydrogen Ion => NAD + Glycerol 3-phosphate; catalysed by Glycerol-3-phosphate dehydrogenase [NAD(+)], cytoplasmic (GPD1)
2. Oleoyl-CoA + Glycerol 3-phosphate => Coenzyme A + LPA(18:1(9Z)/0:0); catalysed by Glycerol-3-phosphate acyltransferase 1, mitochondrial (GPAM)
3. Docosahexaenoyl-CoA + LPA(18:1(9Z)/0:0) => Coenzyme A + PA(18:1(9Z)/22:6(4Z,7Z,10Z,13Z,16Z,19Z)); catalysed by 1-acyl-sn-glycerol-3-phosphate acyltransferase alpha (AGPAT1)
4. Water + PA(18:1(9Z)/22:6(4Z,7Z,10Z,13Z,16Z,19Z)) => DG(18:1(9Z)/22:6(4Z,7Z,10Z,13Z,16Z,19Z)/0:0) + Phosphate; catalysed by Phosphatidate phosphatase LPIN1 (LPIN1)
5. DG(18:1(9Z)/22:6(4Z,7Z,10Z,13Z,16Z,19Z)/0:0) + alpha-Linolenoyl-CoA => Coenzyme A + TG(18:1(9Z)/22:6(4Z,7Z,10Z,13Z,16Z,19Z)/18:3(9Z,12Z,15Z)); catalysed by Diacylglycerol O-acyltransferase 1 (DGAT1)

Linked pathways:
Glycolysis via Dihydroxyacetone phosphate

Proteins:
Glycerol-3-phosphate acyltransferase 1, mitochondrial (GPAM, Q9HCL2); Glycerol-3-phosphate dehydrogenase [NAD(+)], cytoplasmic (GPD1, P21695); 1-acyl-sn-glycerol-3-phosphate acyltransferase alpha (AGPAT1, Q99943); Diacylglycerol O-acyltransferase 1 (DGAT1, O75907); Phosphatidate phosphatase LPIN1 (LPIN1, Q14693)

Metabolites:
Coenzyme A; DG(18:1(9Z)/22:6(4Z,7Z,10Z,13Z,16Z,19Z)/0:0); Dihydroxyacetone phosphate; Docosahexaenoyl-CoA; Glycerol 3-phosphate; Hydrogen Ion; LPA(18:1(9Z)/0:0); NAD; NADH; Oleoyl-CoA; PA(18:1(9Z)/22:6(4Z,7Z,10Z,13Z,16Z,19Z)); Phosphate; TG(18:1(9Z)/22:6(4Z,7Z,10Z,13Z,16Z,19Z)/18:3(9Z,12Z,15Z)); Water; alpha-Linolenoyl-CoA

References:
PMID 18238778, PMID 21873652, PMID 16214399, PMID 8944226, PMID 24549054, PMID 7772607, PMID 14702039, PMID 17974005